One subsystem of 626369.3 (emmamglass/ProbioticsAndWomensHealth), a genome-scale metabolic model of Granulicatella elegans ATCC 700633: 4 reactions and 2 genes.
The model file names no subsystems; reactions are grouped by the subsystem or pathway that their identifiers have in BiGG, VMH, KEGG or MetaCyc, so a group may be only a fragment of its pathway.
Gene identifiers with a prefix, such as nal:B005_2518, appear to be sequence matches in KEGG and can belong to other species.

- (+)-Limonene + NADPH + O2 + H+ => Limonene oxide + H2O + NADP in the cytosol. limonene,NADPH:oxygen oxidoreductase (EC 1.14.13.107), encoded by nal:B005_2518 or apra:G3A50_17825.
- Limonene + NADH + O2 + H+ => (4S)-Limonene-1,2-epoxide + H2O + NAD in the cytosol. (S)-limonene,NADH:oxygen oxidoreductase (EC 1.14.13.107), encoded by nal:B005_2518 or apra:G3A50_17825.
- NADH + O2 + H+ + (+)-Limonene => H2O + NAD + Limonene oxide in the cytosol. Limonene 1,2-Monooxygenase (EC 1.14.13.107), encoded by nal:B005_2518 or apra:G3A50_17825.
- NADPH + O2 + H+ + Limonene => H2O + NADP + (4S)-Limonene-1,2-epoxide in the cytosol. (S)-limonene,NADPH:oxygen oxidoreductase (EC 1.14.13.107), encoded by nal:B005_2518 or apra:G3A50_17825.

Subsystem: Limonene and pinene degradation